Glycolysis / Gluconeogenesis in Lactobacillus johnsonii
Subsystem of Lactobacillus johnsonii strain LJ0 (Tjmoutinho/Lactobacillus), a genome-scale metabolic model of Lactobacillus johnsonii. It holds 18 reactions and 26 genes.
The model file names no subsystems; reactions are grouped by the subsystem or pathway that their identifiers have in BiGG, VMH, KEGG or MetaCyc, so a group may be only a fragment of its pathway.

reaction | equation | compartment | EC | gene rule | PMID
ATP:oxaloacetate carboxy-lyase (transphosphorylating;phosphoenolpyruvate-forming) | ATP + Oxaloacetate => ADP + CO2 + Phosphoenolpyruvate | cytosol | 4.1.1.49 | 33959_._304_._peg_._1166 | -
ITP:oxaloacetate carboxy-lyase (adding ITP; phosphoenolpyruvate-forming) | Oxaloacetate + ITP <=> CO2 + Phosphoenolpyruvate + IDP | cytosol | 4.1.1.32 | 33959_._304_._peg_._218 | -
ATP:pyruvate 2-O-phosphotransferase | ATP + Pyruvate <=> ADP + Phosphoenolpyruvate + H+ | cytosol | 2.7.1.40 | 33959_._304_._peg_._551 | -
2-phospho-D-glycerate hydro-lyase (phosphoenolpyruvate-forming) | 2-Phospho-D-glycerate <=> H2O + Phosphoenolpyruvate | cytosol | 4.2.1.11 | 33959_._304_._peg_._134 or 33959_._304_._peg_._1374 or 33959_._304_._peg_._191 | -
Salicin 6-phosphate glucohydrolase | H2O + Salicin-6P => beta-D-Glucose 6-phosphate + Saligenin | cytosol | 3.2.1.86 | (33959_._304_._peg_._1201 or 33959_._304_._peg_._1206 or 33959_._304_._peg_._1212 or 33959_._304_._peg_._1246 or 33959_._304_._peg_._1621 or 33959_._304_._peg_._522) or (33959_._304_._peg_._1201 or 33959_._304_._peg_._1206 or 33959_._304_._peg_._1212 or 33959_._304_._peg_._1246 or 33959_._304_._peg_._1621 or 33959_._304_._peg_._522) | -
beta-D-Glucose 6-phosphate ketol-isomerase | beta-D-Glucose 6-phosphate <=> D-fructose-6-phosphate | cytosol | 5.3.1.9 | 33959_._304_._peg_._386 | -
alpha-D-Glucose 6-phosphate ketol-isomerase | D-glucose-6-phosphate <=> beta-D-Glucose 6-phosphate | cytosol | 5.1.3.15, 5.3.1.9 | 33959_._304_._peg_._386 | -
D-Glyceraldehyde-3-phosphate:NAD+ oxidoreductase(phosphorylating) | NAD + Phosphate + Glyceraldehyde3-phosphate <=> NADH + H+ + 1,3-Bisphospho-D-glycerate | cytosol | 1.2.1.12, 1.2.1.59 | 33959_._304_._peg_._188 | -
ATP:3-phospho-D-glycerate 1-phosphotransferase | ATP + 3-Phosphoglycerate <=> ADP + 1,3-Bisphospho-D-glycerate | cytosol | 2.7.2.3 | 33959_._304_._peg_._189 | -
GTP:oxaloacetate carboxy-lyase (adding GTP;phosphoenolpyruvate-forming) | Oxaloacetate + GTP => CO2 + GDP + Phosphoenolpyruvate | cytosol | 4.1.1.32 | 33959_._304_._peg_._218 | -
(S)-Lactate:NAD+ oxidoreductase | NAD + L-Lactate <=> NADH + Pyruvate + H+ | cytosol | 1.1.1.27 | (33959_._304_._peg_._122 or 33959_._304_._peg_._1248 or 33959_._304_._peg_._1395 or 33959_._304_._peg_._63) or (33959_._304_._peg_._122 or 33959_._304_._peg_._1248 or 33959_._304_._peg_._1395 or 33959_._304_._peg_._63) | -
pyruvate:thiamin diphosphate acetaldehydetransferase (decarboxylating) | Pyruvate + TPP + H+ => CO2 + 2-Hydroxyethyl-ThPP | cytosol | 1.2.4.1, 2.2.1.6, 4.1.1.1 | 33959_._304_._peg_._595 | -
D-glyceraldehyde-3-phosphate aldose-ketose-isomerase | Glyceraldehyde3-phosphate <=> Glycerone-phosphate | cytosol | 5.3.1.1 | 33959_._304_._peg_._190 | -
Arbutin 6-phosphate glucohydrolase | H2O + Arbutin-6P => Quinol + beta-D-Glucose 6-phosphate | cytosol | 3.2.1.86 | (33959_._304_._peg_._1201 or 33959_._304_._peg_._1206 or 33959_._304_._peg_._1212 or 33959_._304_._peg_._1246 or 33959_._304_._peg_._1621 or 33959_._304_._peg_._522) or (33959_._304_._peg_._1201 or 33959_._304_._peg_._1206 or 33959_._304_._peg_._1212 or 33959_._304_._peg_._1246 or 33959_._304_._peg_._1621 or 33959_._304_._peg_._522) | -
2-Phospho-D-glycerate 2,3-phosphomutase | 2-Phospho-D-glycerate <=> 3-Phosphoglycerate | cytosol | 5.4.2.1, 5.4.2.11, 5.4.2.12 | 33959_._304_._peg_._1182 or 33959_._304_._peg_._701 | -
Ethanol:NAD+ oxidoreductase | NAD + Ethanol <=> NADH + H+ + Acetaldehyde | cytosol | 1.1.1.1, 1.1.1.71 | 33959_._304_._peg_._1254 or 33959_._304_._peg_._1254 | -
alpha-D-Glucose 1-phosphate 1,6-phosphomutase | Glucose-1-phosphate <=> D-glucose-6-phosphate | cytosol | 5.4.2.2, 5.4.2.5 | 33959_._304_._peg_._271 | -
D-glucose 1-epimerase | D-Glucose <=> beta-D-Glucose | cytosol | 5.1.3.3 | 33959_._304_._peg_._668 | -